Fatty acid synthesis in Clostridium innocuum 2959
Subsystem of AGORA 1.03 Clostridium innocuum 2959, a genome-scale metabolic model of Clostridium innocuum 2959. It holds 110 reactions and 9 genes.

- (R)-3-hydroxy-cis-dodec-5-enoyl-[acyl-carrier protein] → H2O + trans-3-cis-5-dodecenoyl-[acyl-carrier protein] in the cytosol. 3-hydroxyacyl-[acyl-carrier-protein] dehydratase (n-C12:1) (EC 4.2.1.61), no gene assigned.
- H+ + NADH + trans-3-cis-5-dodecenoyl-[acyl-carrier protein] → cis-dodec-5-enoyl-[acyl-carrier protein] (n-C12:1) + NAD+ in the cytosol. enoyl-[acyl-carrier-protein] reductase (NADH) (n-C12:1) (EC 1.3.1.9), no gene assigned.
- cis-dodec-5-enoyl-[acyl-carrier protein] (n-C12:1) + H+ + Malonyl-[acyl-carrier protein] → 3-oxo-cis-myristol-7-eoyl-[acyl-carrier protein] + acyl carrier protein + CO2 in the cytosol. 3-oxoacyl-[acyl-carrier-protein] synthase (n-C14:1) (EC 2.3.1.41), no gene assigned.
- acyl carrier protein + ATP + octadecanoate (n-C18:0) → AMP + Octadecanoyl-ACP (n-C18:0ACP) + Diphosphate in the cytosol. acyl-[acyl-carrier-protein] synthetase  (n-C18:0) (EC 6.2.1.20), no gene assigned.
- acyl carrier protein + ATP + laurate → AMP + Dodecanoyl-ACP (n-C12:0ACP) + Diphosphate in the cytosol. acyl-[acyl-carrier-protein] synthetase  (n-C12:0) (EC 6.2.1.), no gene assigned.
- Dodecanoyl-ACP (n-C12:0ACP) + H+ + Malonyl-[acyl-carrier protein] → 3-Oxotetradecanoyl-[acyl-carrier protein] + acyl carrier protein + CO2 in the cytosol. 3-oxoacyl-[acyl-carrier-protein] synthase (n-C14:0) (EC 2.3.1.86), encoded by g.32468.CDS.4231 and (g.32468.CDS.4000 or g.32468.CDS.4149).
- 3-Oxotetradecanoyl-[acyl-carrier protein] + H+ + NADPH ⇌ (R)-3-Hydroxytetradecanoyl-[acyl-carrier protein] + NADP+ in the cytosol. 3-oxoacyl-[acyl-carrier-protein] reductase (n-C14:0) (EC 1.1.1.100, 2.3.1.-, 2.3.1.85), encoded by g.32468.CDS.4455 or g.32468.CDS.201 or g.32468.CDS.1277 or g.32468.CDS.4854 or g.32468.CDS.4751.
- (R)-3-Hydroxytetradecanoyl-[acyl-carrier protein] → H2O + trans-Tetradec-2-enoyl-[acyl-carrier protein] in the cytosol. 3-hydroxyacyl-[acyl-carrier-protein] dehydratase (n-C14:0) (EC 2.3.1.-, 2.3.1.85, 2.3.1.86), no gene assigned.
- H+ + NADH + trans-Tetradec-2-enoyl-[acyl-carrier protein] → Myristoyl-ACP (n-C14:0ACP) + NAD+ in the cytosol. enoyl-[acyl-carrier-protein] reductase (NADH) (n-C14:0) (EC 2.3.1.-), no gene assigned.
- H+ + Malonyl-[acyl-carrier protein] + Myristoyl-ACP (n-C14:0ACP) → 3-Oxohexadecanoyl-[acyl-carrier protein] + acyl carrier protein + CO2 in the cytosol. 3-oxoacyl-[acyl-carrier-protein] synthase (n-C16:0) (EC 2.3.1.86), encoded by g.32468.CDS.4231 and (g.32468.CDS.4149 or g.32468.CDS.4000).
- 3-Oxohexadecanoyl-[acyl-carrier protein] + H+ + NADPH ⇌ R-3-hydroxypalmitoyl-[acyl-carrier protein] + NADP+ in the cytosol. 3-oxoacyl-[acyl-carrier-protein] reductase (n-C16:0) (EC 1.1.1.100, 2.3.1.-, 2.3.1.85), encoded by g.32468.CDS.201 or g.32468.CDS.4455 or g.32468.CDS.1277 or g.32468.CDS.4854 or g.32468.CDS.4751.
- R-3-hydroxypalmitoyl-[acyl-carrier protein] → H2O + trans-Hexadec-2-enoyl-[acyl-carrier protein] in the cytosol. 3-hydroxyacyl-[acyl-carrier-protein] dehydratase (n-C16:0) (EC 2.3.1.-, 2.3.1.85, 2.3.1.86), no gene assigned.
- H+ + NADH + trans-Hexadec-2-enoyl-[acyl-carrier protein] → NAD+ + Palmitoyl-ACP (n-C16:0ACP) in the cytosol. enoyl-[acyl-carrier-protein] reductase (NADH) (n-C16:0) (EC 1.3.1.9), no gene assigned.
- H+ + Malonyl-[acyl-carrier protein] + Palmitoyl-ACP (n-C16:0ACP) → 3-Oxooctadecanoyl-[acyl-carrier protein] + acyl carrier protein + CO2 in the cytosol. 3-oxoacyl-[acyl-carrier-protein] synthase (n-C18:0) (EC 2.3.1.41), encoded by (g.32468.CDS.4149 or g.32468.CDS.4000) and g.32468.CDS.4231.
- 3-Oxooctadecanoyl-[acyl-carrier protein] + H+ + NADPH ⇌ (R)-3-Hydroxyoctadecanoyl-[acyl-carrier protein] + NADP+ in the cytosol. 3-oxoacyl-[acyl-carrier-protein] reductase (n-C18:0) (EC 1.1.1.100), encoded by g.32468.CDS.4854 or g.32468.CDS.4751 or g.32468.CDS.4455 or g.32468.CDS.201 or g.32468.CDS.1277.
- (R)-3-Hydroxyoctadecanoyl-[acyl-carrier protein] → H2O + trans-octadec-2-enoyl-[acyl-carrier protein] in the cytosol. 3-hydroxyacyl-[acyl-carrier-protein] dehydratase (n-C18:0) (EC 2.3.1.-, 4.2.1.-, 4.2.1.61), no gene assigned.
- H+ + NADH + trans-octadec-2-enoyl-[acyl-carrier protein] → NAD+ + Octadecanoyl-ACP (n-C18:0ACP) in the cytosol. enoyl-[acyl-carrier-protein] reductase (NADH) (n-C18:0) (EC 1.3.1.9), no gene assigned.
- 2 H+ + Malonyl-[acyl-carrier protein] + Myristoyl-ACP (n-C14:0ACP) + NADPH → R-3-hydroxypalmitoyl-[acyl-carrier protein] + acyl carrier protein + CO2 + NADP+ in the cytosol. 3-hydroxy-palmetoyl-ACP synthesis, no gene assigned.
- (R)-3-hydroxy-cis-myristol-7-eoyl-[acyl-carrier protein] → H2O + trans-3-cis-7-myristoleoyl-[acyl-carrier protein] in the cytosol. 3-hydroxyacyl-[acyl-carrier-protein] dehydratase (n-C14:1) (EC 4.2.1.61), no gene assigned.
- H+ + NADH + trans-3-cis-7-myristoleoyl-[acyl-carrier protein] → NAD+ + cis-tetradec-7-enoyl-[acyl-carrier protein] (n-C14:1) in the cytosol. enoyl-[acyl-carrier-protein] reductase (NADH) (n-C14:1) (EC 1.3.1.9), no gene assigned.
- H+ + Malonyl-[acyl-carrier protein] + cis-tetradec-7-enoyl-[acyl-carrier protein] (n-C14:1) → 3-oxo-cis-palm-9-eoyl-[acyl-carrier protein] + acyl carrier protein + CO2 in the cytosol. 3-oxoacyl-[acyl-carrier-protein] synthase (n-C16:1) (EC 2.3.1.41), no gene assigned.
- (R)-3-hydroxy-cis-palm-9-eoyl-[acyl-carrier protein] → H2O + trans-3-cis-9-palmitoleoyl-[acyl-carrier protein] in the cytosol. 3-hydroxyacyl-[acyl-carrier-protein] dehydratase (n-C16:1) (EC 4.2.1.61), no gene assigned.
- H+ + NADH + trans-3-cis-9-palmitoleoyl-[acyl-carrier protein] → cis-hexadec-9-enoyl-[acyl-carrier protein] (n-C16:1) + NAD+ in the cytosol. enoyl-[acyl-carrier-protein] reductase (NADH) (n-C16:1) (EC 1.3.1.9), no gene assigned.
- H+ + cis-hexadec-9-enoyl-[acyl-carrier protein] (n-C16:1) + Malonyl-[acyl-carrier protein] → 3-oxo-cis-vacc-11-enoyl-[acyl-carrier protein] + acyl carrier protein + CO2 in the cytosol. 3-oxoacyl-[acyl-carrier-protein] synthase (n-C18:1) (EC 2.3.1.179), no gene assigned.
- (R)-3-hydroxy-cis-vacc-11-enoyl-[acyl-carrier protein] → H2O + trans-3-cis-11-vacceoyl-[acyl-carrier protein] in the cytosol. 3-hydroxyacyl-[acyl-carrier-protein] dehydratase (n-C18:1) (EC 4.2.1.61), no gene assigned.
- H+ + NADH + trans-3-cis-11-vacceoyl-[acyl-carrier protein] → NAD+ + cis-octadec-11-enoyl-[acyl-carrier protein] (n-C18:1) in the cytosol. enoyl-[acyl-carrier-protein] reductase (NADH) (n-C18:1) (EC 1.3.1.9), no gene assigned.
- 10-methyl-undecanoyl-ACP + H+ + Malonyl-[acyl-carrier protein] → 12-methyl-3-oxo-tridecanoyl-ACP + acyl carrier protein + CO2 in the cytosol. 10-methyl-undecanoyl-ACPmalonyl-[acyl-carrier-protein] C-acyltransferase (decarboxylating), encoded by (g.32468.CDS.4149 or g.32468.CDS.4000) and g.32468.CDS.4231.
- 12-methyl-3-oxo-tridecanoyl-ACP + H+ + NADPH ⇌ 12-methyl-3-hydroxy-tridecanoyl-ACP + NADP+ in the cytosol. 12-methyl-3-oxo-tridecanoyl-ACPNADP+ oxidoreductase, encoded by g.32468.CDS.4751 or g.32468.CDS.4854 or g.32468.CDS.4455 or g.32468.CDS.201 or g.32468.CDS.1277.
- cis-dec-3-enoyl-[acyl-carrier protein] (n-C10:1) + H+ + Malonyl-[acyl-carrier protein] → 3-oxo-cis-dodec-5-enoyl-[acyl-carrier protein] + acyl carrier protein + CO2 in the cytosol. 3-oxoacyl-[acyl-carrier-protein] synthase (n-C12:1) (EC 2.3.1.41), no gene assigned.
- 12-methyl-tridecanoyl-ACP + H+ + Malonyl-[acyl-carrier protein] → 14-methyl-3-oxo-pentadecanoyl-ACP + acyl carrier protein + CO2 in the cytosol. 12-methyl-tridecanoyl-ACPmalonyl-[acyl-carrier-protein] C-acyltransferase (decarboxylating), encoded by (g.32468.CDS.4000 or g.32468.CDS.4149) and g.32468.CDS.4231.
- 14-methyl-3-oxo-pentadecanoyl-ACP + H+ + NADPH ⇌ 14-methyl-3-hydroxy-pentadecanoyl-ACP + NADP+ in the cytosol. 14-methyl-3-oxo-pentadecanoyl-ACPNADP+ oxidoreductase, encoded by g.32468.CDS.4854 or g.32468.CDS.4751 or g.32468.CDS.1277 or g.32468.CDS.201 or g.32468.CDS.4455.
- 2-methylpropionyl-ACP,isobutyryl-ACP + H+ + Malonyl-[acyl-carrier protein] → 4-methyl-3-oxo-pentanoyl-ACP + acyl carrier protein + CO2 in the cytosol. 2-methylpropionyl-ACPmalonyl-[acyl-carrier-protein] C-acyltransferase (decarboxylating), encoded by g.32468.CDS.4231 and (g.32468.CDS.4000 or g.32468.CDS.4149).
- 4-methyl-3-oxo-pentanoyl-ACP + H+ + NADPH ⇌ 4-methyl-3-hydroxy-pentanoyl-ACP + NADP+ in the cytosol. 4-methyl-3-oxo-pentanoyl-ACPNADP+ oxidoreductase, encoded by g.32468.CDS.4455 or g.32468.CDS.201 or g.32468.CDS.1277 or g.32468.CDS.4854 or g.32468.CDS.4751.
- 3-methylbutanoyl-ACP,isovaleryl-ACP + H+ + Malonyl-[acyl-carrier protein] → 5-methyl-3-oxo-hexanoyl-ACP + acyl carrier protein + CO2 in the cytosol. 3-methylbutanoyl-ACPmalonyl-[acyl-carrier-protein] C-acyltransferase (decarboxylating), encoded by g.32468.CDS.4231 and (g.32468.CDS.4149 or g.32468.CDS.4000).
- 5-methyl-3-oxo-hexanoyl-ACP + H+ + NADPH ⇌ 5-methyl-3-hydroxy-hexanoyl-ACP + NADP+ in the cytosol. 5-methyl-3-oxo-hexanoyl-ACPNADP+ oxidoreductase, encoded by g.32468.CDS.4751 or g.32468.CDS.4854 or g.32468.CDS.1277 or g.32468.CDS.201 or g.32468.CDS.4455.
- 5-methyl-3-hydroxy-hexanoyl-ACP → 5-methyl-trans-hex-2-enoyl-ACP + H2O in the cytosol. 5-methyl-3-hydroxy-hexanoyl-ACP hydro-lyase, encoded by unknown gene.
- 5-methyl-trans-hex-2-enoyl-ACP + H+ + NADPH → 5-methyl-hexanoyl-ACP + NADP+ in the cytosol. 5mthex2eACP[c][e]:nad[c]P+ oxidoreductase (A-specific), encoded by unknown gene.
- 5-methyl-hexanoyl-ACP + H+ + Malonyl-[acyl-carrier protein] → 7-methyl-3-oxo-octanoyl-ACP + acyl carrier protein + CO2 in the cytosol. 5-methyl-hexanoyl-ACPmalonyl-[acyl-carrier-protein] C-acyltransferase (decarboxylating), encoded by g.32468.CDS.4231 and (g.32468.CDS.4000 or g.32468.CDS.4149).
- 7-methyl-3-oxo-octanoyl-ACP + H+ + NADPH ⇌ 7-methyl-3-hydroxy-octanoyl-ACP + NADP+ in the cytosol. 7-methyl-3-oxo-octanoyl-ACPNADP+ oxidoreductase, encoded by g.32468.CDS.4751 or g.32468.CDS.4854 or g.32468.CDS.201 or g.32468.CDS.1277 or g.32468.CDS.4455.
- 7-methyl-3-hydroxy-octanoyl-ACP → 7-methyl-trans-oct-2-enoyl-ACP + H2O in the cytosol. 7-methyl-3-hydroxy-octanoyl-ACP hydro-lyase, encoded by unknown gene.
- 7-methyl-trans-oct-2-enoyl-ACP + H+ + NADPH → 7-methyl-octanoyl-ACP + NADP+ in the cytosol. 7mtoct2eACP[c][e]:nad[c]P+ oxidoreductase (A-specific), encoded by unknown gene.
- 7-methyl-octanoyl-ACP + H+ + Malonyl-[acyl-carrier protein] → 9-methyl-3-oxo-decanoyl-ACP + acyl carrier protein + CO2 in the cytosol. 7-methyl-octanoyl-ACPmalonyl-[acyl-carrier-protein] C-acyltransferase (decarboxylating), encoded by g.32468.CDS.4231 and (g.32468.CDS.4149 or g.32468.CDS.4000).
- 9-methyl-3-oxo-decanoyl-ACP + H+ + NADPH ⇌ 9-methyl-3-hydroxy-decanoyl-ACP + NADP+ in the cytosol. 9-methyl-3-oxo-decanoyl-ACPNADP+ oxidoreductase, encoded by g.32468.CDS.4455 or g.32468.CDS.201 or g.32468.CDS.1277 or g.32468.CDS.4751 or g.32468.CDS.4854.
- 9-methyl-3-hydroxy-decanoyl-ACP → 9-methyl-trans-dec-2-enoyl-ACP + H2O in the cytosol. 9-methyl-3-hydroxy-decanoyl-ACP hydro-lyase, encoded by unknown gene.
- 9-methyl-trans-dec-2-enoyl-ACP + H+ + NADPH → 9-methyl-decanoyl-ACP + NADP+ in the cytosol. 9mtdec2eACP[c][e]:nad[c]P+ oxidoreductase (A-specific, encoded by unknown gene.
- 9-methyl-decanoyl-ACP + H+ + Malonyl-[acyl-carrier protein] → 11-methyl-3-oxo-dodecanoyl-ACP + acyl carrier protein + CO2 in the cytosol. 9-methyl-decanoyl-ACPmalonyl-[acyl-carrier-protein] C-acyltransferase (decarboxylating), encoded by g.32468.CDS.4231 and (g.32468.CDS.4000 or g.32468.CDS.4149).
- 11-methyl-3-oxo-dodecanoyl-ACP + H+ + NADPH ⇌ 11-methyl-3-hydroxy-dodecanoyl-ACP + NADP+ in the cytosol. 11-methyl-3-oxo-dodecanoyl-ACPNADP+ oxidoreductase, encoded by g.32468.CDS.4854 or g.32468.CDS.4751 or g.32468.CDS.4455 or g.32468.CDS.201 or g.32468.CDS.1277.
- 11-methyl-3-hydroxy-dodecanoyl-ACP → 11-methyl-trans-dodec-2-enoyl-ACP + H2O in the cytosol. 11-methyl-3-hydroxy-dodecanoyl-ACP hydro-lyase, encoded by unknown gene.
- 11-methyl-trans-dodec-2-enoyl-ACP + H+ + NADPH → 11-methyl-dodecanoyl-ACP + NADP+ in the cytosol. 11mtddec2eACP[c][e]:nad[c]P+ oxidoreductase (A-specific), encoded by unknown gene.
- 11-methyl-dodecanoyl-ACP + H+ + Malonyl-[acyl-carrier protein] → 13-methyl-3-oxo-tetra-decanoyl-ACP + acyl carrier protein + CO2 in the cytosol. 11-methyl-dodecanoyl-ACPmalonyl-[acyl-carrier-protein] C-acyltransferase (decarboxylating), encoded by g.32468.CDS.4231 and (g.32468.CDS.4000 or g.32468.CDS.4149).
- 13-methyl-3-oxo-tetra-decanoyl-ACP + H+ + NADPH ⇌ 13-methyl-3-hydroxy-tetra-decanoyl-ACP + NADP+ in the cytosol. 13-methyl-3-oxo-tetra-decanoyl-ACPNADP+ oxidoreductase, encoded by g.32468.CDS.1277 or g.32468.CDS.201 or g.32468.CDS.4455 or g.32468.CDS.4854 or g.32468.CDS.4751.
- 13-methyl-3-hydroxy-tetra-decanoyl-ACP → 13-methyl-trans-tetra-dec-2-enoyl-ACP + H2O in the cytosol. 13-methyl-3-hydroxy-tetra-decanoyl-ACP hydro-lyase, encoded by unknown gene.
- 13-methyl-trans-tetra-dec-2-enoyl-ACP + H+ + NADPH → 13-methyl-tetra-decanoyl-ACP + NADP+ in the cytosol. 13mtmrs2eACP[c][e]:nad[c]P+ oxidoreductase (A-specific), encoded by unknown gene.
- 13-methyl-tetra-decanoyl-ACP + H+ + Malonyl-[acyl-carrier protein] → 15-methyl-3-oxo-hexa-decanoyl-ACP + acyl carrier protein + CO2 in the cytosol. 13-methyl-tetra-decanoyl-ACPmalonyl-[acyl-carrier-protein] C-acyltransferase (decarboxylating), encoded by (g.32468.CDS.4000 or g.32468.CDS.4149) and g.32468.CDS.4231.
- 15-methyl-3-oxo-hexa-decanoyl-ACP + H+ + NADPH ⇌ 15-methyl-3-hydroxy-hexa-decanoyl-ACP + NADP+ in the cytosol. 15-methyl-3-oxo-hexa-decanoyl-ACPNADP+ oxidoreductase, encoded by g.32468.CDS.4455 or g.32468.CDS.201 or g.32468.CDS.1277 or g.32468.CDS.4854 or g.32468.CDS.4751.
- 15-methyl-3-hydroxy-hexa-decanoyl-ACP → 15-methyl-trans-hexa-dec-2-enoyl-ACP + H2O in the cytosol. 15-methyl-3-hydroxy-hexa-decanoyl-ACP hydro-lyase, encoded by unknown gene.
- 15-methyl-trans-hexa-dec-2-enoyl-ACP + H+ + NADPH → 15-methyl-hexa-decanoyl-ACP + NADP+ in the cytosol. 15mtpalm2eACP[c][e]:nad[c]P+ oxidoreductase (A-specific), encoded by unknown gene.
- 2-methylbutanoyl-ACP,2-methylbutyryl-ACP + H+ + Malonyl-[acyl-carrier protein] → 4-methyl-3-oxo-hexanoyl-ACP + acyl carrier protein + CO2 in the cytosol. 4-methyl-3-oxo-hexanoyl-ACPmalonyl-[acyl-carrier-protein] C-acyltransferase (decarboxylating), encoded by (g.32468.CDS.4000 or g.32468.CDS.4149) and g.32468.CDS.4231.
- 4-methyl-3-oxo-hexanoyl-ACP + H+ + NADPH ⇌ 4-methyl-3-hydroxy-hexanoyl-ACP + NADP+ in the cytosol. 4-methyl-3-oxo-hexanoyl-ACPNADP+ oxidoreductase, encoded by g.32468.CDS.4751 or g.32468.CDS.4854 or g.32468.CDS.4455 or g.32468.CDS.201 or g.32468.CDS.1277.
- 4-methyl-3-hydroxy-hexanoyl-ACP → 4-methyl-trans-hex-2-enoyl-ACP + H2O in the cytosol. 4-methyl-3-hydroxy-hexanoyl-ACP hydro-lyase, encoded by unknown gene.
- 4-methyl-trans-hex-2-enoyl-ACP + H+ + NADPH → 4-methyl-hexanoyl-ACP + NADP+ in the cytosol. 4mthex2eACP[c][e]:nad[c]P+ oxidoreductase (A-specific), encoded by unknown gene.
- 4-methyl-hexanoyl-ACP + H+ + Malonyl-[acyl-carrier protein] → 6-methyl-3-oxo-octanoyl-ACP + acyl carrier protein + CO2 in the cytosol. 4-methyl-hexanoyl-ACPmalonyl-[acyl-carrier-protein] C-acyltransferase (decarboxylating), encoded by (g.32468.CDS.4149 or g.32468.CDS.4000) and g.32468.CDS.4231.
- 6-methyl-3-oxo-octanoyl-ACP + H+ + NADPH ⇌ 6-methyl-3-hydroxy-octanoyl-ACP + NADP+ in the cytosol. 6-methyl-3-oxo-octanoyl-ACPNADP+ oxidoreductase, encoded by g.32468.CDS.4751 or g.32468.CDS.4854 or g.32468.CDS.1277 or g.32468.CDS.201 or g.32468.CDS.4455.
- 6-methyl-3-hydroxy-octanoyl-ACP → 6-methyl-trans-oct-2-enoyl-ACP + H2O in the cytosol. 6-methyl-3-hydroxy-octanoyl-ACP hydro-lyase, encoded by unknown gene.
- 6-methyl-trans-oct-2-enoyl-ACP + H+ + NADPH → 6-methyl-octanoyl-ACP + NADP+ in the cytosol. 6mtoct2eACP[c][e]:nad[c]P+ oxidoreductase (A-specific), encoded by unknown gene.
- 6-methyl-octanoyl-ACP + H+ + Malonyl-[acyl-carrier protein] → 8-methyl-3-oxo-decanoyl-ACP + acyl carrier protein + CO2 in the cytosol. 6-methyl-octanoyl-ACPmalonyl-[acyl-carrier-protein] C-acyltransferase (decarboxylating), encoded by (g.32468.CDS.4000 or g.32468.CDS.4149) and g.32468.CDS.4231.
- 8-methyl-3-oxo-decanoyl-ACP + H+ + NADPH ⇌ 8-methyl-3-hydroxy-decanoyl-ACP + NADP+ in the cytosol. 8-methyl-3-oxo-decanoyl-ACPNADP+ oxidoreductase, encoded by g.32468.CDS.201 or g.32468.CDS.4455 or g.32468.CDS.1277 or g.32468.CDS.4854 or g.32468.CDS.4751.
- 8-methyl-3-hydroxy-decanoyl-ACP → 8-methyl-trans-dec-2-enoyl-ACP + H2O in the cytosol. 8-methyl-3-hydroxy-decanoyl-ACP hydro-lyase, encoded by unknown gene.
- 8-methyl-trans-dec-2-enoyl-ACP + H+ + NADPH → 8-methyl-decanoyl-ACP + NADP+ in the cytosol. 8mtdec2eACP[c][e]:nad[c]P+ oxidoreductase (A-specific), encoded by unknown gene.
- 8-methyl-decanoyl-ACP + H+ + Malonyl-[acyl-carrier protein] → 10-methyl-3-oxo-dodecanoyl-ACP + acyl carrier protein + CO2 in the cytosol. 8-methyl-decanoyl-ACPmalonyl-[acyl-carrier-protein] C-acyltransferase (decarboxylating), encoded by (g.32468.CDS.4149 or g.32468.CDS.4000) and g.32468.CDS.4231.
- 10-methyl-3-oxo-dodecanoyl-ACP + H+ + NADPH ⇌ 10-methyl-3-hydroxy-dodecanoyl-ACP + NADP+ in the cytosol. 10-methyl-3-oxo-dodecanoyl-ACPNADP+ oxidoreductase, encoded by g.32468.CDS.4751 or g.32468.CDS.4854 or g.32468.CDS.201 or g.32468.CDS.4455 or g.32468.CDS.1277.
- 10-methyl-3-hydroxy-dodecanoyl-ACP → 10-methyl-trans-dodec-2-enoyl-ACP + H2O in the cytosol. 10-methyl-3-hydroxy-dodecanoyl-ACP hydro-lyase, encoded by unknown gene.
- 10-methyl-trans-dodec-2-enoyl-ACP + H+ + NADPH → 10-methyl-dodecanoyl-ACP + NADP+ in the cytosol. 10mtddec2eACP[c][e]:nad[c]P+ oxidoreductase (A-specific), encoded by unknown gene.
- 10-methyl-dodecanoyl-ACP + H+ + Malonyl-[acyl-carrier protein] → 12-methyl-3-oxo-tetra-decanoyl-ACP + acyl carrier protein + CO2 in the cytosol. 10-methyl-dodecanoyl-ACPmalonyl-[acyl-carrier-protein] C-acyltransferase (decarboxylating), encoded by (g.32468.CDS.4000 or g.32468.CDS.4149) and g.32468.CDS.4231.
- 12-methyl-3-oxo-tetra-decanoyl-ACP + H+ + NADPH ⇌ 12-methyl-3-hydroxy-tetra-decanoyl-ACP + NADP+ in the cytosol. 12-methyl-3-oxo-tetra-decanoyl-ACPNADP+ oxidoreductase, encoded by g.32468.CDS.1277 or g.32468.CDS.201 or g.32468.CDS.4455 or g.32468.CDS.4854 or g.32468.CDS.4751.
- 12-methyl-3-hydroxy-tetra-decanoyl-ACP → 12-methyl-trans-tetra-dec-2-enoyl-ACP + H2O in the cytosol. 12-methyl-3-hydroxy-tetra-decanoyl-ACP hydro-lyase, encoded by unknown gene.
- 12-methyl-trans-tetra-dec-2-enoyl-ACP + H+ + NADPH → 12-methyl-tetra-decanoyl-ACP + NADP+ in the cytosol. 12mtmrs2eACP[c][e]:nad[c]P+ oxidoreductase (A-specific), encoded by unknown gene.
- 12-methyl-tetra-decanoyl-ACP + H+ + Malonyl-[acyl-carrier protein] → 14-methyl-3-oxo-hexa-decanoyl-ACP + acyl carrier protein + CO2 in the cytosol. 12-methyl-tetra-decanoyl-ACPmalonyl-[acyl-carrier-protein] C-acyltransferase (decarboxylating), encoded by g.32468.CDS.4231 and (g.32468.CDS.4000 or g.32468.CDS.4149).
- 14-methyl-3-oxo-hexa-decanoyl-ACP + H+ + NADPH ⇌ 14-methyl-3-hydroxy-hexa-decanoyl-ACP + NADP+ in the cytosol. 14-methyl-3-oxo-hexa-decanoyl-ACPNADP+ oxidoreductase, encoded by g.32468.CDS.1277 or g.32468.CDS.201 or g.32468.CDS.4455 or g.32468.CDS.4854 or g.32468.CDS.4751.
- 14-methyl-3-hydroxy-hexa-decanoyl-ACP → 14-methyl-trans-hexa-dec-2-enoyl-ACP + H2O in the cytosol. 14-methyl-3-hydroxy-hexa-decanoyl-ACP hydro-lyase, encoded by unknown gene.
- 14-methyl-trans-hexa-dec-2-enoyl-ACP + H+ + NADPH → 14-methyl-hexa-decanoyl-ACP + NADP+ in the cytosol. 14mtpalm2eACP[c][e]:nad[c]P+ oxidoreductase (A-specific), encoded by unknown gene.
- 4-methyl-pentanoyl-ACP + H+ + Malonyl-[acyl-carrier protein] → 6-methyl-3-oxo-heptanoyl-ACP + acyl carrier protein + CO2 in the cytosol. 4-methyl-pentanoyl-ACPmalonyl-[acyl-carrier-protein] C-acyltransferase (decarboxylating), encoded by (g.32468.CDS.4000 or g.32468.CDS.4149) and g.32468.CDS.4231.
- 6-methyl-3-oxo-heptanoyl-ACP + H+ + NADPH ⇌ 6-methyl-3-hydroxy-heptanoyl-ACP + NADP+ in the cytosol. 6-methyl-3-oxo-heptanoyl-ACPNADP+ oxidoreductase, encoded by g.32468.CDS.201 or g.32468.CDS.1277 or g.32468.CDS.4455 or g.32468.CDS.4854 or g.32468.CDS.4751.
- 6-methyl-heptanoyl-ACP + H+ + Malonyl-[acyl-carrier protein] → 8-methyl-3-oxo-nonanoyl-ACP + acyl carrier protein + CO2 in the cytosol. 6-methyl-heptanoyl-ACPmalonyl-[acyl-carrier-protein] C-acyltransferase (decarboxylating), encoded by g.32468.CDS.4231 and (g.32468.CDS.4000 or g.32468.CDS.4149).
- 8-methyl-3-oxo-nonanoyl-ACP + H+ + NADPH ⇌ 8-methyl-3-hydroxy-nonanoyl-ACP + NADP+ in the cytosol. 8-methyl-3-oxo-nonanoyl-ACPNADP+ oxidoreductase, encoded by g.32468.CDS.201 or g.32468.CDS.4455 or g.32468.CDS.1277 or g.32468.CDS.4854 or g.32468.CDS.4751.
- 8-methyl-nonanoyl-ACP + H+ + Malonyl-[acyl-carrier protein] → 10-methyl-3-oxo-undecanoyl-ACP + acyl carrier protein + CO2 in the cytosol. 8-methyl-nonanoyl-ACPmalonyl-[acyl-carrier-protein] C-acyltransferase (decarboxylating), encoded by g.32468.CDS.4231 and (g.32468.CDS.4000 or g.32468.CDS.4149).
- 10-methyl-3-oxo-undecanoyl-ACP + H+ + NADPH ⇌ 10-methyl-3-hydroxy-undecanoyl-ACP + NADP+ in the cytosol. 10-methyl-3-oxo-undecanoyl-ACPNADP+ oxidoreductase, encoded by g.32468.CDS.4455 or g.32468.CDS.201 or g.32468.CDS.1277 or g.32468.CDS.4751 or g.32468.CDS.4854.
- (R)-3-hydroxybutanoyl-CoA(4-) ⇌ crotonoyl-CoA(4-) + H2O in the cytosol. 3-hydroxyacyl-CoA ((R)-3-hydroxybutanoyl-CoA), encoded by g.32468.CDS.4766.
- (S)-3-hydroxybutanoyl-CoA(4-) ⇌ crotonoyl-CoA(4-) + H2O in the cytosol. 3-hydroxyacyl-CoA dehydratase (3-hydroxybutanoyl-CoA) (EC 4.2.1.150, 4.2.1.17, 4.2.1.55), no gene assigned.
- Acetoacetyl-CoA + H+ + NADH ⇌ (S)-3-hydroxybutanoyl-CoA(4-) + NAD+ in the cytosol. 3-hydroxyacyl-CoA dehydrogenase (acetoacetyl-CoA) (EC 1.1.1.35), no gene assigned.
- Acetyl-ACP + H+ + Malonyl-[acyl-carrier protein] → acyl carrier protein + Acetoacetyl-ACP + CO2 in the cytosol. beta-ketoacyl-ACP synthase (EC 2.3.1.-, 2.3.1.179, 2.3.1.180), encoded by g.32468.CDS.4231 and (g.32468.CDS.4149 or g.32468.CDS.4000).
- Acetoacetyl-ACP + H+ + NADPH ⇌ (3R)-3-Hydroxyacyl-[acyl-carrier protein] + NADP+ in the cytosol. 3-oxoacyl-[acyl-carrier-protein] reductase (n-C4:0) (EC 1.1.1.100), encoded by g.32468.CDS.1277 or g.32468.CDS.201 or g.32468.CDS.4455 or g.32468.CDS.4854 or g.32468.CDS.4751.
- (3R)-3-Hydroxyacyl-[acyl-carrier protein] → But-2-enoyl-[acyl-carrier protein] + H2O in the cytosol. 3-hydroxyacyl-[acyl-carrier-protein] dehydratase (n-C4:0) (EC 4.2.1.58), no gene assigned.
- But-2-enoyl-[acyl-carrier protein] + H+ + NADH → Butyryl-ACP (n-C4:0ACP) + NAD+ in the cytosol. enoyl-[acyl-carrier-protein] reductase (NADH) (n-C4:0) (EC 2.3.1.-), no gene assigned.
- Butyryl-ACP (n-C4:0ACP) + H+ + Malonyl-[acyl-carrier protein] → 3-Oxohexanoyl-[acyl-carrier protein] + acyl carrier protein + CO2 in the cytosol. 3-oxoacyl-[acyl-carrier-protein] synthase (n-C6:0) (EC 2.3.1.86), encoded by (g.32468.CDS.4149 or g.32468.CDS.4000) and g.32468.CDS.4231.
- 3-Oxohexanoyl-[acyl-carrier protein] + H+ + NADPH ⇌ (R)-3-Hydroxyhexanoyl-[acyl-carrier protein] + NADP+ in the cytosol. 3-oxoacyl-[acyl-carrier-protein] reductase (n-C6:0) (EC 1.1.1.100, 2.3.1.-, 2.3.1.85), encoded by g.32468.CDS.201 or g.32468.CDS.1277 or g.32468.CDS.4455 or g.32468.CDS.4751 or g.32468.CDS.4854.
- (R)-3-Hydroxyhexanoyl-[acyl-carrier protein] → H2O + trans-Hex-2-enoyl-[acyl-carrier protein] in the cytosol. 3-hydroxyacyl-[acyl-carrier-protein] dehydratase (n-C6:0) (EC 2.3.1.-, 2.3.1.85, 2.3.1.86), no gene assigned.
- H+ + NADH + trans-Hex-2-enoyl-[acyl-carrier protein] → Hexanoyl-ACP (n-C6:0ACP) + NAD+ in the cytosol. enoyl-[acyl-carrier-protein] reductase (NADH) (n-C6:0) (EC 2.3.1.-), no gene assigned.
- H+ + Hexanoyl-ACP (n-C6:0ACP) + Malonyl-[acyl-carrier protein] → 3-Oxooctanoyl-[acyl-carrier protein] + acyl carrier protein + CO2 in the cytosol. 3-oxoacyl-[acyl-carrier-protein] synthase (n-C8:0) (EC 2.3.1.86), encoded by g.32468.CDS.4231 and (g.32468.CDS.4000 or g.32468.CDS.4149).
- 3-Oxooctanoyl-[acyl-carrier protein] + H+ + NADPH ⇌ (R)-3-Hydroxyoctanoyl-[acyl-carrier protein] + NADP+ in the cytosol. 3-oxoacyl-[acyl-carrier-protein] reductase (n-C8:0) (EC 1.1.1.100, 2.3.1.-, 2.3.1.85), encoded by g.32468.CDS.4854 or g.32468.CDS.4751 or g.32468.CDS.201 or g.32468.CDS.4455 or g.32468.CDS.1277.
- (R)-3-Hydroxyoctanoyl-[acyl-carrier protein] → H2O + trans-Oct-2-enoyl-[acyl-carrier protein] in the cytosol. 3-hydroxyacyl-[acyl-carrier-protein] dehydratase (n-C8:0) (EC 2.3.1.-, 2.3.1.85, 2.3.1.86), no gene assigned.
- H+ + NADH + trans-Oct-2-enoyl-[acyl-carrier protein] → NAD+ + Octanoyl-ACP (n-C8:0ACP) in the cytosol. enoyl-[acyl-carrier-protein] reductase (NADH) (n-C8:0) (EC 2.3.1.-), no gene assigned.
- H+ + Malonyl-[acyl-carrier protein] + Octanoyl-ACP (n-C8:0ACP) → 3-Oxodecanoyl-[acyl-carrier protein] + acyl carrier protein + CO2 in the cytosol. 3-oxoacyl-[acyl-carrier-protein] synthase (n-C10:0) (EC 2.3.1.86), encoded by (g.32468.CDS.4149 or g.32468.CDS.4000) and g.32468.CDS.4231.
- 3-Oxodecanoyl-[acyl-carrier protein] + H+ + NADPH ⇌ (R)-3-Hydroxydecanoyl-[acyl-carrier protein] + NADP+ in the cytosol. 3-oxoacyl-[acyl-carrier-protein] reductase (n-C10:0) (EC 1.1.1.100, 2.3.1.-, 2.3.1.85), encoded by g.32468.CDS.4854 or g.32468.CDS.4751 or g.32468.CDS.201 or g.32468.CDS.4455 or g.32468.CDS.1277.
- (R)-3-Hydroxydecanoyl-[acyl-carrier protein] → H2O + trans-Dec-2-enoyl-[acyl-carrier protein] in the cytosol. 3-hydroxyacyl-[acyl-carrier-protein] dehydratase (n-C10:0) (EC 2.3.1.-, 2.3.1.85, 2.3.1.86), no gene assigned.
- H+ + NADH + trans-Dec-2-enoyl-[acyl-carrier protein] → Decanoyl-ACP (n-C10:0ACP) + NAD+ in the cytosol. enoyl-[acyl-carrier-protein] reductase (NADH) (n-C10:0) (EC 2.3.1.-), no gene assigned.
- Decanoyl-ACP (n-C10:0ACP) + H+ + Malonyl-[acyl-carrier protein] → 3-Oxododecanoyl-[acyl-carrier protein] + acyl carrier protein + CO2 in the cytosol. 3-oxoacyl-[acyl-carrier-protein] synthase (n-C12:0) (EC 2.3.1.86), encoded by (g.32468.CDS.4149 or g.32468.CDS.4000) and g.32468.CDS.4231.
- 3-Oxododecanoyl-[acyl-carrier protein] + H+ + NADPH ⇌ (R)-3-Hydroxydodecanoyl-[acyl-carrier protein] + NADP+ in the cytosol. 3-oxoacyl-[acyl-carrier-protein] reductase (n-C12:0) (EC 1.1.1.100, 2.3.1.-, 2.3.1.85), encoded by g.32468.CDS.4854 or g.32468.CDS.4751 or g.32468.CDS.4455 or g.32468.CDS.201 or g.32468.CDS.1277.
- (R)-3-Hydroxydodecanoyl-[acyl-carrier protein] → H2O + trans-Dodec-2-enoyl-[acyl-carrier protein] in the cytosol. 3-hydroxyacyl-[acyl-carrier-protein] dehydratase (n-C12:0) (EC 2.3.1.-, 2.3.1.85, 2.3.1.86), no gene assigned.
- H+ + NADH + trans-Dodec-2-enoyl-[acyl-carrier protein] → Dodecanoyl-ACP (n-C12:0ACP) + NAD+ in the cytosol. enoyl-[acyl-carrier-protein] reductase (NADH) (n-C12:0) (EC 2.3.1.-), no gene assigned.

Genes: g.32468.CDS.4854, g.32468.CDS.4751, g.32468.CDS.201, g.32468.CDS.4455, g.32468.CDS.1277, g.32468.CDS.4149, g.32468.CDS.4000, g.32468.CDS.4231, g.32468.CDS.4766